Ubiquinone and other terpenoid-quinone biosynthesis - Cutibacterium acnes 6609
KEGG pathway pcn00130
Organism: Cutibacterium acnes 6609 (Prokaryotes > Bacteria > Actinomycetota > Cutibacterium)
Projected from a reference pathway through KEGG orthologs, so not all of it need apply to this organism.
Class: Metabolism > Metabolism of cofactors and vitamins

Menaquinone biosynthesis, chorismate (+ polyprenyl-PP) => menaquinol (module M00116, partly present)
Step 1: Chorismate <=> Isochorismate (R01717, EC 5.4.4.2). Catalysed by menaquinone-specific isochorismate synthase: TIB1ST10_04665, TIB1ST10_09885.
Step 2: Isochorismate => 2-Succinyl-5-enolpyruvyl-6-hydroxy-3-cyclohexene-1-carboxylate. Isochorismate + 2-Oxoglutarate <=> 2-Succinyl-5-enolpyruvyl-6-hydroxy-3-cyclohexene-1-carboxylate + CO2 (R08165, EC 2.2.1.9). Catalysed by 2-succinyl-5-enolpyruvyl-6-hydroxy-3-cyclohexene-1-carboxylate synthase: TIB1ST10_04660.
Step 3: 2-Succinyl-5-enolpyruvyl-6-hydroxy-3-cyclohexene-1-carboxylate => (1R,6R)-6-Hydroxy-2-succinylcyclohexa-2,4-diene-1-carboxylate. Reaction R08166. No gene is listed for this step.
Step 4: (1R,6R)-6-Hydroxy-2-succinylcyclohexa-2,4-diene-1-carboxylate => 2-Succinylbenzoate. 2-Succinylbenzoate + H2O <=> (1R,6R)-6-Hydroxy-2-succinylcyclohexa-2,4-diene-1-carboxylate (R04031, EC 4.2.1.113). Catalysed by o-succinylbenzoate synthase: TIB1ST10_04655.
Step 5: 2-Succinylbenzoate => 2-Succinylbenzoyl-CoA. ATP + 2-Succinylbenzoate + CoA <=> AMP + Diphosphate + 2-Succinylbenzoyl-CoA (R04030, EC 6.2.1.26). Catalysed by o-succinylbenzoate---CoA ligase: TIB1ST10_04675.
Step 6: 2-Succinylbenzoyl-CoA <=> 1,4-Dihydroxy-2-naphthoyl-CoA. 2-Succinylbenzoyl-CoA <=> 1,4-Dihydroxy-2-naphthoyl-CoA + H2O (R07263, EC 4.1.3.36). Catalysed by naphthoate synthase: TIB1ST10_04680.
Step 7: 1,4-Dihydroxy-2-naphthoyl-CoA => 1,4-Dihydroxy-2-naphthoate. Reaction R07262. No gene is listed for this step.
Step 8: 1,4-Dihydroxy-2-naphthoate + all-trans-Polyprenyl diphosphate => Demethylmenaquinol. all-trans-Polyprenyl diphosphate + 1,4-Dihydroxy-2-naphthoate <=> Demethylmenaquinol + Diphosphate + CO2 (R10757, EC 2.5.1.74). Catalysed by 1,4-dihydroxy-2-naphthoate polyprenyltransferase: TIB1ST10_09910.
Step 9: Demethylmenaquinol => Menaquinol. Demethylmenaquinol + S-Adenosyl-L-methionine <=> Menaquinol + S-Adenosyl-L-homocysteine (R09736, EC 2.1.1.163). Catalysed by demethylmenaquinone methyltransferase / 2-methoxy-6-polyprenyl-1,4-benzoquinol methylase: ubiE (TIB1ST10_09900).

Further reactions
  2-Methoxy-6-all-trans-polyprenyl-1,4-benzoquinol => 5-Methoxy-2-methyl-3-(all-trans-polyprenyl)benzene-1,4-diol. S-Adenosyl-L-methionine + 2-Methoxy-6-all-trans-polyprenyl-1,4-benzoquinol <=> S-Adenosyl-L-homocysteine + 5-Methoxy-2-methyl-3-(all-trans-polyprenyl)benzene-1,4-diol (R09737, EC 2.1.1.201). Catalysed by demethylmenaquinone methyltransferase / 2-methoxy-6-polyprenyl-1,4-benzoquinol methylase: ubiE.
  2-Polyprenyl-6-methoxy-1,4-benzoquinone + S-Adenosyl-L-methionine <=> 2-Polyprenyl-3-methyl-6-methoxy-1,4-benzoquinone + S-Adenosyl-L-homocysteine (R08774). Catalysed by demethylmenaquinone methyltransferase / 2-methoxy-6-polyprenyl-1,4-benzoquinol methylase: ubiE.
